Cardiolipin Biosynthesis CL(15:0/i-15:0/17:0/22:0) (SMP0222882)

Organism: Homo sapiens
Category: Metabolite Pathway / Metabolic

Description:
Cardiolipin (CL) is an important component of the inner mitochondrial membrane where it constitutes about 20% of the total lipid composition. It is essential for the optimal function of numerous enzymes that are involved in mitochondrial energy metabolism (Wikipedia). Cardiolipin biosynthesis occurs mainly in the mitochondria, but there also exists an alternative synthesis route for CDP-diacylglycerol that takes place in the endoplasmic reticulum. This second route may supplement this pathway. All membrane-localized enzymes are coloured dark green in the image. First, dihydroxyacetone phosphate (or glycerone phosphate) from glycolysis is used by the cytosolic enzyme glycerol-3-phosphate dehydrogenase [NAD(+)] to synthesize sn-glycerol 3-phosphate. Second, the mitochondrial outer membrane enzyme glycerol-3-phosphate acyltransferase esterifies an acyl-group to the sn-1 position of sn-glycerol 3-phosphate to form 1-acyl-sn-glycerol 3-phosphate (lysophosphatidic acid or LPA). Third, the enzyme 1-acyl-sn-glycerol-3-phosphate acyltransferase converts LPA into phosphatidic acid (PA or 1,2-diacyl-sn-glycerol 3-phosphate) by esterifying an acyl-group to the sn-2 position of the glycerol backbone. PA is then transferred to the inner mitochondrial membrane to continue cardiolipin synthesis. Fourth, magnesium-dependent phosphatidate cytidylyltransferase catalyzes the conversion of PA into CDP-diacylglycerol. Fifth, CDP-diacylglycerol--glycerol-3-phosphate 3-phosphatidyltransferase synthesizes phosphatidylglycerophosphate (PGP). Sixth, phosphatidylglycerophosphatase and protein-tyrosine phosphatase dephosphorylates PGP to form phosphatidylglycerol (PG). Last, cardiolipin synthase catalyzes the synthesis of cardiolipin by transferring a phosphatidyl group from a second CDP-diacylglycerol to PG. It requires a divalent metal cation cofactor.

Reactions among these elements:
1. Dihydroxyacetone phosphate + NADH => Glycerol 3-phosphate + NAD; catalyst: Glycerol-3-phosphate dehydrogenase [NAD(+)], cytoplasmic (GPD1)
2. CDP-DG(15:0/15:0) + Glycerol 3-phosphate => PGP(15:0/15:0) + Cytidine monophosphate; catalyst: CDP-diacylglycerol--glycerol-3-phosphate 3-phosphatidyltransferase, mitochondrial

Proteins:
Glycerol-3-phosphate dehydrogenase [NAD(+)], cytoplasmic (GPD1, P21695); 1-Acyl-sn-glycerol-3-phosphate acyltransferase epsilon (AGPAT5, Q9NUQ2); Phosphatidate cytidylyltransferase 2 (CDS2, O95674); CDP-diacylglycerol--glycerol-3-phosphate 3-phosphatidyltransferase, mitochondrial (PGS1, Q32NB8); Phosphatidylglycerophosphatase and protein-tyrosine phosphatase 1 (PTPMT1, Q8WUK0); Cardiolipin synthase (CRLS1, Q9UJA2); Glycerol-3-phosphate acyltransferase

Genes in the diagram:
GPAM

Metabolites:
CDP-DG(15:0/15:0); Coenzyme A; Cytidine monophosphate; Cytidine triphosphate; Dihydroxyacetone phosphate; Glycerol 3-phosphate; Hydrogen Ion; LysoPA(15:0/0:0); NAD; NADH; Oleoyl-CoA; PA(15:0/15:0); PG(16:0/16:0); PGP(15:0/15:0); Phosphate; Pyrophosphate; Tetradecanoyl-CoA ; Water

References:
PMID 16678169, PMID 21173190, PMID 22409430, PMID 16460752, PMID 24549054, PMID 7772607, PMID 14702039, PMID 17974005